Zeatin biosynthesis in Cutibacterium acnes HL083PA1
Subsystem of AGORA2 Cutibacterium acnes HL083PA1, a genome-scale metabolic model of Cutibacterium acnes HL083PA1, version 2.01. It holds 3 reactions and 3 genes.

reaction | equation | compartment | EC | gene rule | PMID
2IPDPIPT: 2-Isopentenyl-diphosphate:ATP delta2-isopentenyltransferase | ATP + Dimethylallyl diphosphate + H+ ⇌ Isopentenyladenosine-5-triphosphate + Diphosphate | cytosol | - | WP_002517047.1 or HMPREF9585_RS06790 | -
ASAL: O-Acetyl-L-serine acetate-lyase (adding N6-substituted adenine) | O-Acetyl-L-serine + trans-Zeatin ⇌ Acetate + H+ + Lupinate | cytosol | - | WP_002515322.1 | -
IPDPIPT: 2-Isopentenyl-diphosphate:ADP delta2-isopentenyltransferase | ADP + Dimethylallyl diphosphate + H+ ⇌ Isopnetenyladenosine-5-diphosphate + Diphosphate | cytosol | - | HMPREF9585_RS06790 or WP_002517047.1 | -